One subsystem of blankName (saracardoso/Metabolic_Models), a genome-scale metabolic model of Homo sapiens: 63 reactions and 99 genes.

- NADP+ + retinol => H+ + NADPH + retinal in the endoplasmic reticulum. MAR06632 (EC 1.1.1.300), encoded by RDH11 or DHRS9 or RDH8 or RDH10 or RDH12 or DHRS3.
- H2O + NAD+ + retinal => 2 H+ + NADH + retinoate in the endoplasmic reticulum. MAR06647 (EC 1.2.1.36), encoded by ALDH1A2 or ALDH1A1. Closed in the default model.
- H+ + NADPH + O2 + retinoate => 18-hydroxy-all-trans-retinoate + H2O + NADP+ in the endoplasmic reticulum. MAR06658 (EC 1.14.14.1), encoded by CYP3A43 or CYP2D6 or CYP3A5 or CYP2C18 or CYP2E1 or CYP2J2 or CYP19A1 or CYP1B1 or CYP2C9 or CYP2C8 or CYP1A1 or CYP1A2 or CYP4B1 or CYP2U1 or CYP3A4 or CYP3A7 or CYP2C19 or CYP2S1 or CYP4F11 or CYP4Z1 or CYP4F12 or CYP4X1 or CYP4F8 or CYP2B6 or CYP2F1 or CYP2A13 or CYP2A7 or CYP2A6. PMID 12091498, 10823918.
- 9-cis-retinoate <=> retinoate in the endoplasmic reticulum. MAR06660, no gene assigned. PMID 9647871.
- 13-cis-retinal + H2O + NAD+ <=> 2 H+ + NADH + retinoate in the endoplasmic reticulum. MAR06674 (EC 1.2.1.36), encoded by ALDH1A2 or ALDH1A1. PMID 10559215.
- H+ + NADPH + O2 + retinoate => 4-hydroxy-all-trans-retinoate + H2O + NADP+ in the endoplasmic reticulum. MAR06701 (EC 1.14.-.-), encoded by CYP26A1.
- 4-hydroxy-all-trans-retinoate + H+ + NADPH + O2 => 4-oxo-all-trans-retinoate + 2 H2O + NADP+ in the endoplasmic reticulum. MAR06703 (EC 1.14.-.-), encoded by CYP26B1.
- retinoate + UDP-glucuronate => retinoyl-glucuronide + UDP in the endoplasmic reticulum. MAR08713 (EC 2.4.1.17), encoded by UGT1A1 or UGT1A8 or UGT1A10.
- H+ + NADPH + O2 + retinal => 4-OH-retinal + H2O + NADP+ in the endoplasmic reticulum. MAR06649 (EC 1.14.14.1), encoded by CYP1A2. PMID 9647871.
- retinal => 9-cis-retinal in the endoplasmic reticulum. MAR06650, encoded by RBP2 or RBP1. PMID 9647871. Closed in the default model.
- 9-cis-retinal + H2O + NAD+ <=> 9-cis-retinoate + 2 H+ + NADH in the endoplasmic reticulum. MAR06652 (EC 1.2.1.36), encoded by ALDH1A2 or ALDH1A1. PMID 11007799, 11279029, 10559215.
- 9-cis-retinoate + NADPH + O2 => 4-oxo-9-cis-retinoate + H+ + H2O + NADP+ in the endoplasmic reticulum. MAR06665 (EC 1.14.-.-), encoded by CYP26B1. PMID 12091498, 10823918.
- 4-oxo-9-cis-retinoate + UDP-glucuronate => 4-oxo-9-cis-retinoyl-beta-glucuronide + UDP in the endoplasmic reticulum. MAR06669 (EC 2.4.1.17), encoded by UGT2B10 or UGT2A3 or UGT2B28 or UGT3A1 or UGT2B4 or UGT1A6 or UGT3A2 or UGT2B7 or UGT2A1 or UGT2B15 or UGT2B17 or UGT2B11 or UGT1A5 or UGT1A9 or UGT1A1 or UGT1A8 or UGT1A10 or UGT1A3 or UGT1A7 or UGT1A4. PMID 8295481.
- 9-cis-retinal + H+ + NADPH + O2 => 4-OH-9-cis-retinal + H2O + NADP+ in the endoplasmic reticulum. MAR06654 (EC 1.14.14.1), encoded by CYP1A2. PMID 9647871.
- 4-OH-9-cis-retinal + H+ + NADPH + O2 => 4-oxo-9-cis-retinal + 2 H2O + NADP+ in the endoplasmic reticulum. MAR06656 (EC 1.14.14.1), encoded by CYP1A2.
- NAD+ + retinol => H+ + NADH + retinal in the endoplasmic reticulum. MAR06633 (EC 1.1.1.1, 1.1.1.105), encoded by HSD17B6 or RDH5 or ADHFE1 or SDR16C5 or ADH6 or ADH1A or ADH7 or ADH1B or ADH5 or ADH4 or ADH1C. Closed in the default model.
- H2O + retinyl-ester => H+ + retinol + fatty acid pool in the cytosol. MAR06636 (EC 3.1.1.1, 3.1.1.3), encoded by PNPLA4 or LIPE or PNPLA3 or LIPG or AADAC or DAGLA or RBP4 or CES5A or DAGLB or LIPC or CEL or CES3 or CES2 or PNLIP or PNPLA2 or LIPF or PNLIPRP1 or CES1 or PNLIPRP3 or PNLIPRP2. Closed in the default model.
- NADP+ + retinol => H+ + NADPH + retinal in the cytosol. MAR06630 (EC 1.1.1.300), encoded by RDH11 or DHRS9 or RDH8 or RDH10 or RDH12 or DHRS3. Closed in the default model.
- H2O + NAD+ + retinal => 2 H+ + NADH + retinoate in the cytosol. MAR06646 (EC 1.2.1.36), encoded by ALDH1A2 or ALDH1A1. Closed in the default model.
- H+ + NADPH + O2 + retinoate => 18-hydroxy-all-trans-retinoate + H2O + NADP+ in the cytosol. MAR06657 (EC 1.14.14.1), encoded by CYP3A43 or CYP2D6 or CYP3A5 or CYP2C18 or CYP2E1 or CYP2J2 or CYP19A1 or CYP1B1 or CYP2C9 or CYP2C8 or CYP1A1 or CYP1A2 or CYP4B1 or CYP2U1 or CYP3A4 or CYP3A7 or CYP2C19 or CYP2S1 or CYP4F11 or CYP4Z1 or CYP4F12 or CYP4X1 or CYP4F8 or CYP2B6 or CYP2F1 or CYP2A13 or CYP2A7 or CYP2A6. PMID 12091498, 10823918.
- H+ + NADPH + O2 + retinoate => 4-hydroxy-all-trans-retinoate + H2O + NADP+ in the cytosol. MAR06700 (EC 1.14.-.-), encoded by CYP26A1.
- 4-hydroxy-all-trans-retinoate + H+ + NADPH + O2 => 4-oxo-all-trans-retinoate + 2 H2O + NADP+ in the cytosol. MAR06702 (EC 1.14.-.-), encoded by CYP26B1.
- 2 H+ + NADPH + retinoate <=> H2O + NADP+ + retinal in the cytosol. MAR08698, no gene assigned.
- H+ + NADPH + O2 + retinal => 4-OH-retinal + H2O + NADP+ in the cytosol. MAR06648 (EC 1.14.14.1), encoded by CYP1A2. PMID 9647871.
- retinal => 11-cis-retinal in the cytosol. MAR06651, encoded by RBP2 or RBP1.
- 11-cis-retinal + H+ + NADH => 11-cis-retinol + NAD+ in the cytosol. MAR06638 (EC 1.1.1.105), encoded by HSD17B6 or RDH5 or RDH16 or RLBP1 or DHRS4 or SDR16C5 or DHRS4L2 or RBP3. Closed in the default model.
- 11-cis-retinol <=> retinol in the cytosol. MAR08711, no gene assigned.
- NAD+ + retinol => H+ + NADH + retinal in the cytosol. MAR06631 (EC 1.1.1.1, 1.1.1.105), encoded by HSD17B6 or RDH5 or ADHFE1 or SDR16C5 or ADH6 or ADH1A or ADH7 or ADH1B or ADH5 or ADH4 or ADH1C. Closed in the default model.
- APE + H+ + H2O <=> PE-LD pool + retinal in the cytosol. MAR06690, no gene assigned.
- A2PE-H2 + H2O <=> APE + H+ + retinal in the cytosol. MAR06691, no gene assigned.
- NADPH + O2 + retinol => 4-oxoretinol + H+ + H2O + NADP+ in the cytosol. MAR06634 (EC 1.14.-.-), encoded by CYP26A1.
- H+ + NADPH + O2 + retinol => 4-hydroxyvitamin A1 + H2O + NADP+ in the cytosol. MAR06641 (EC 1.14.-.-), encoded by CYP26B1. PMID 9581846.
- retinol => 9-cis-retinol in the cytosol. MAR06643, encoded by RBP2 or RBP1.
- retinol => 13-cis-retinol in the cytosol. MAR06645, encoded by RBP2 or RBP1. Closed in the default model.
- 11-cis-retinal + H+ + NADPH => 11-cis-retinol + NADP+ in the cytosol. MAR08709 (EC 1.1.1.105), encoded by HSD17B6 or RDH5 or RDH16 or RLBP1 or DHRS4 or SDR16C5 or DHRS4L2 or RBP3. Closed in the default model.
- H+ + NADPH + O2 + retinoate => 4-hydroxyretinoic acid + H2O + NADP+ in the cytosol. MAR08700, encoded by CYP2J2 or CYP2C9 or CYP2C8. Closed in the default model.
- H2O + retinyl-ester => 11-cis-retinol + H+ + fatty acid pool in the cytosol. MAR06637 (EC 3.1.1.64), encoded by RPE65. Closed in the default model.
- H+ + NADPH + O2 + retinol => 4-hydroxyvitamin A1 + H2O + NADP+ in the endoplasmic reticulum. MAR06642 (EC 1.14.-.-), encoded by CYP26B1. PMID 9581846.
- 9-cis-retinal + H+ + NADH => 9-cis-retinol + NAD+ in the cytosol. MAR06644 (EC 1.1.1.105), encoded by HSD17B6 or RDH5 or RDH16 or RLBP1 or DHRS4 or SDR16C5 or DHRS4L2 or RBP3. Closed in the default model.
- 9-cis-retinal + H+ + NADPH + O2 => 4-OH-9-cis-retinal + H2O + NADP+ in the cytosol. MAR06653 (EC 1.14.14.1), encoded by CYP1A2. PMID 9647871. Closed in the default model.
- 4-OH-9-cis-retinal + H+ + NADPH + O2 => 4-oxo-9-cis-retinal + 2 H2O + NADP+ in the cytosol. MAR06655 (EC 1.14.14.1), encoded by CYP1A2.
- 9-cis-retinoate => retinoate in the cytosol. MAR06659, no gene assigned. PMID 9647871. Closed in the default model.
- 9-cis-retinoate + NADPH + O2 => 4-oxo-9-cis-retinoate + H+ + H2O + NADP+ in the cytosol. MAR06664 (EC 1.14.-.-), encoded by CYP26B1. PMID 12091498, 10823918.
- 4-oxo-9-cis-retinoate + UDP-glucuronate <=> 4-oxo-9-cis-retinoyl-beta-glucuronide + UDP in the cytosol. MAR06668 (EC 2.4.1.17), encoded by UGT2B10 or UGT2A3 or UGT2B28 or UGT3A1 or UGT2B4 or UGT1A6 or UGT3A2 or UGT2B7 or UGT2A1 or UGT2B15 or UGT2B17 or UGT2B11 or UGT1A5 or UGT1A9 or UGT1A1 or UGT1A8 or UGT1A10 or UGT1A3 or UGT1A7 or UGT1A4. PMID 8295481.
- 13-cis-retinal => retinal in the cytosol. MAR06672, no gene assigned. PMID 9647871. Closed in the default model.
- 13-cis-retinal => retinal in the endoplasmic reticulum. MAR06673, no gene assigned. PMID 9647871. Closed in the default model.
- 13-cis-retinal + H2O + NAD+ => 13-cis-retinoate + 2 H+ + NADH in the cytosol. MAR06675 (EC 1.2.1.36), encoded by ALDH1A2 or ALDH1A1. PMID 10559215, 11007799. Closed in the default model.
- 13-cis-retinoate => retinoate in the cytosol. MAR06661, encoded by GSTM1. PMID 9647871. Closed in the default model.
- 13-cis-retinoate + UDP-glucuronate => 13-cis-retinoyl-glucuronide + UDP in the cytosol. MAR06679 (EC 2.4.1.17), encoded by UGT2B10 or UGT2A3 or UGT2B28 or UGT3A1 or UGT2B4 or UGT1A6 or UGT3A2 or UGT2B7 or UGT2A1 or UGT2B15 or UGT2B17 or UGT2B11 or UGT1A5 or UGT1A9 or UGT1A1 or UGT1A8 or UGT1A10 or UGT1A3 or UGT1A7 or UGT1A4. PMID 10702251.
- 13-cis-retinoate + H+ + NADPH + O2 => 5,8-epoxy-13-cis-retinoate + H2O + NADP+ in the cytosol. MAR06687 (EC 1.14.-.-), encoded by CYP26B1. PMID 11221542.
- 13-cis-retinal + H2O + NADP+ <=> 13-cis-retinoate + 2 H+ + NADPH in the cytosol. MAR08699, no gene assigned.
- 13-cis-retinal + H2O + NAD+ => 13-cis-retinoate + 2 H+ + NADH in the endoplasmic reticulum. MAR06676 (EC 1.2.1.36), encoded by ALDH1A2 or ALDH1A1. PMID 10559215, 11007799. Closed in the default model.
- 13-cis-retinoate => retinoate in the endoplasmic reticulum. MAR06662, no gene assigned. PMID 9647871. Closed in the default model.
- 13-cis-retinoate + UDP-glucuronate => 13-cis-retinoyl-beta-D-glucuronide + UDP in the endoplasmic reticulum. MAR06680 (EC 2.4.1.17), encoded by UGT2B10 or UGT2A3 or UGT2B28 or UGT3A1 or UGT2B4 or UGT1A6 or UGT3A2 or UGT2B7 or UGT2A1 or UGT2B15 or UGT2B17 or UGT2B11 or UGT1A5 or UGT1A9 or UGT1A1 or UGT1A8 or UGT1A10 or UGT1A3 or UGT1A7 or UGT1A4. PMID 10702251.
- 13-cis-retinoate + H+ + NADPH + O2 => 4-oxo-13-cis-retinoate + H2O + NADP+ in the endoplasmic reticulum. MAR06682 (EC 1.14.-.-), encoded by CYP26B1. PMID 12091498, 10823918.
- 13-cis-retinoate + UDP-glucuronate => 13-cis-retinoyl-glucuronide + UDP in the endoplasmic reticulum. MAR08717 (EC 2.4.1.17), encoded by UGT1A1 or UGT1A8 or UGT1A10. Closed in the default model.
- 13-cis-retinal + H+ + NADPH + O2 => 4-OH-13-cis-retinal + H2O + NADP+ in the cytosol. MAR06677 (EC 1.14.-.-), encoded by CYP26A1. PMID 9647871.
- 13-cis-retinal + H+ + NADPH + O2 => 4-OH-13-cis-retinal + H2O + NADP+ in the endoplasmic reticulum. MAR06678 (EC 1.14.-.-), encoded by CYP26A1. PMID 9647871.
- A2PE-H2 + FAD <=> A2PE + FADH2 in the cytosol. MAR06692, no gene assigned.
- A2PE + H2O <=> H+ + N-retinylidene-N-retinylethanolamine + phosphatidate-LD-PE pool in the cytosol. MAR06693, no gene assigned.
- beta-carotene + O2 => 2 retinal in the cytosol. MAR08697 (EC 3.1.6.14), encoded by BCO1.
- 9-cis-retinal => retinal in the cytosol. MAR08702, no gene assigned. Closed in the default model.
- 13-cis-retinal + H+ + NADH => 13-cis-retinol + NAD+ in the cytosol. MAR08710 (EC 1.1.1.315), encoded by RDH5. Closed in the default model.

Genes: RDH11, DHRS9, RDH8, RDH10, RDH12, DHRS3, HSD17B6, RDH5, ADHFE1, SDR16C5, ADH6, ADH1A, ADH7, ADH1B, ADH5, ADH4, ADH1C, CYP26A1, PNPLA4, LIPE, PNPLA3, LIPG, AADAC, DAGLA, RBP4, CES5A, DAGLB, LIPC, CEL, CES3, CES2, PNLIP, PNPLA2, LIPF, PNLIPRP1, CES1, PNLIPRP3, PNLIPRP2, RPE65, RDH16, RLBP1, DHRS4, DHRS4L2, RBP3, CYP26B1, RBP2, RBP1, ALDH1A2, ALDH1A1, CYP1A2, CYP3A43, CYP2D6, CYP3A5, CYP2C18, CYP2E1, CYP2J2, CYP19A1, CYP1B1, CYP2C9, CYP2C8, CYP1A1, CYP4B1, CYP2U1, CYP3A4, CYP3A7, CYP2C19, CYP2S1, CYP4F11, CYP4Z1, CYP4F12, CYP4X1, CYP4F8, CYP2B6, CYP2F1, CYP2A13, CYP2A7, CYP2A6, GSTM1, UGT2B10, UGT2A3, UGT2B28, UGT3A1, UGT2B4, UGT1A6, UGT3A2, UGT2B7, UGT2A1, UGT2B15, UGT2B17, UGT2B11, UGT1A5, UGT1A9, UGT1A1, UGT1A8, UGT1A10, UGT1A3, UGT1A7, UGT1A4, BCO1

Subsystem: Retinol metabolism